KBase model GCF_000020905.1: Valine, leucine and isoleucine degradation
Organism: Desulfurococcus amylolyticus 1221n
8 reactions.
The model file names no subsystems; reactions are grouped by the subsystem or pathway that their identifiers have in BiGG, VMH, KEGG or MetaCyc, so a group may be only a fragment of its pathway.

reaction | equation | compartment | EC | gene rule | PMID
rxn01045_c0: L-Valine:NAD+ oxidoreductase(deaminating) | NADH + NH3 + H+ + 3-Methyl-2-oxobutanoate → H2O + NAD + L-Valine | cytosol | 1.4.1.-, 1.4.1.23, 1.4.1.9 | - | -
rxn01504_c0: (S)-3-Hydroxy-3-methylglutaryl-CoA hydro-lyase (trans-3-methylglutaconyl-CoA-forming) | HMG-CoA → H2O + 3-Methylglutaconyl-CoA | cytosol | 4.2.1.18 | - | -
rxn02889_c0: 3-Methylcrotonoyl-CoA:carbon-dioxide ligase (ADP-forming) | ADP + Phosphate + H+ + 3-Methylglutaconyl-CoA → ATP + H2CO3 + Dimethylacryloyl-CoA | cytosol | 6.4.1.4 | - | -
rxn00676_c0: acetyl-CoA:propanoyl-CoA 2-C-acetyltransferase | Acetyl-CoA + Propionyl-CoA → CoA + 2-Methylacetoacetyl-CoA | cytosol | 2.3.1.16, 2.3.1.9 | - | -
rxn02933_c0: (2S,3S)-3-hydroxy-2-methylbutanoyl-CoA:NAD+ oxidoreductase | NADH + H+ + 2-Methylacetoacetyl-CoA → NAD + 2-methyl-3-hydroxy-butyryl-CoA | cytosol | 1.1.1.178, 1.1.1.35 | - | -
rxn02934_c0: (2S,3S)-3-Hydroxy-2-methylbutanoyl-CoA hydro-liase | 2-methyl-3-hydroxy-butyryl-CoA → H2O + Tiglyl-CoA | cytosol | 4.2.1.17 | - | -
rxn00804_c0: L-leucine:NAD+ oxidoreductase(deaminating) | NADH + NH3 + H+ + 4MOP → H2O + NAD + L-Leucine | cytosol | 1.4.1.9 | - | -
rxn01575_c0: L-Isoleucine:2-oxoglutarate aminotransferase | L-Glutamate + 3MOP → 2-Oxoglutarate + L-Isoleucine | cytosol | 2.6.1.42 | - | -